Urea cycle in Streptococcus agalactiae LMG 15090
Subsystem of AGORA2 Streptococcus agalactiae LMG 15090, a genome-scale metabolic model of Streptococcus agalactiae LMG 15090, version 2.01. It holds 5 reactions and 6 genes.

1. L-Glutamate 5-Semialdehyde Dehydratase (Spontaneous) (G5SADs)
   L-Glutamate 5-semialdehyde -> 1-Pyrroline-5-carboxylate + H2O + H+  (cytosol)

2. Glycine Amidinotransferase, Cytosolic (GLYAMDTRc), EC 2.1.4.1
   L-arginine + Glycine <-> guanidinoacetic acid + Ornithine  (cytosol)
   Genes: fsa [WP_000873297.1] or SAG0086_RS115565 or SAG0086_RS118730 or SAG0086_RS119095

3. ornithine carbamoyltransferase (OCBT), EC 2.1.3.3
   Carbamoyl phosphate + Ornithine <-> L-citrulline + H+ + phosphate  (cytosol)
   Genes: 1105276.3.1206_21.peg or 1105276.3.1269_21.peg

4. Ornithine Decarboxylase (ORNDC), EC 4.1.1.17
   H+ + Ornithine -> CO2 + Putrescine  (cytosol)

5. Spermidine Synthase (SPMS), EC 2.5.1.16
   S-Adenosylmethioninamine + Putrescine -> 5-Methylthioadenosine + H+ + Spermidine  (cytosol)